A KEGG organism pathway
Organism: Lactococcus lactis subsp. cremoris MG1363 (Prokaryotes > Bacteria > Bacilli > Lactococcus)
Derived from the reference map by orthology, which does not show that the pathway is active here.

## Genes
  llmg_1965: putative AMP-binding enzyme [K01897; EC 6.2.1.3]
  mvk (llmg_0425): Mvk protein [K00869; EC 2.7.1.36]
  icd (llmg_0637): isocitrate dehydrogenase [K00031; EC 1.1.1.42]
  sodA (llmg_0429): SodA protein [K04564; EC 1.15.1.1]

This pathway is Peroxisome - Lactococcus lactis subsp. cremoris MG1363.
KEGG pathway llm04146
Class: Cellular Processes > Transport and catabolism
